Tyrosine metabolism in Brochothrix thermosphacta DSM 20171 = FSL F6-1036
Subsystem of AGORA 1.03 Brochothrix thermosphacta DSM 20171 = FSL F6-1036, a genome-scale metabolic model of Brochothrix thermosphacta DSM 20171 = FSL F6-1036. It holds 4 reactions and 15 genes.

1. 3, 4-Dihydroxyphenylethyleneglycol:NAD+ Oxidoreductase, EC 1.1.1.1
   3,4-Dihydroxymandelaldehyde + H+ + NADH <-> 3,4-Dihydroxyphenylethyleneglycol + NAD+  (cytosol)
   Genes: g.240107.CDS.446 or g.240107.CDS.1886 or g.240107.CDS.658 or g.240107.CDS.936 or g.240107.CDS.14 or g.240107.CDS.1709

2. prephenate dehydrogenase, EC 1.3.1.12
   NAD+ + Prephenate -> 3-(4-hydroxyphenyl)pyruvate + CO2 + NADH  (cytosol)
   Genes: g.240107.CDS.1545

3. Tyrosine Transaminase, EC 2.6.1.1, 2.6.1.5, 2.6.1.57
   2-Oxoglutarate + L-tyrosine <-> 3-(4-hydroxyphenyl)pyruvate + L-glutamate(1-)  (cytosol)
   Genes: (g.240107.CDS.2346 or g.240107.CDS.847 or g.240107.CDS.1662 or g.240107.CDS.1359 or g.240107.CDS.1093 or g.240107.CDS.2330 or g.240107.CDS.781) or (g.240107.CDS.169 and g.240107.CDS.169)

4. PrephenateNADP+ oxidoreductase(decarboxylating), EC 1.3.1.13
   NADP+ + Prephenate -> 3-(4-hydroxyphenyl)pyruvate + CO2 + NADPH  (cytosol)
   Genes: g.240107.CDS.1545